One subsystem of Prokaryote_Universal (emmamglass/reconstructor), a genome-scale metabolic model of an organism or community that the file does not name: 4 reactions.
The model file names no subsystems; reactions are grouped by the subsystem or pathway that their identifiers have in BiGG, VMH, KEGG or MetaCyc, so a group may be only a fragment of its pathway.

reaction | equation | compartment | EC | gene rule | PMID
NADH dehydrogenase (quinone) | NADH + H+ + Menadione <-> NAD + Menadiol | cytosol | 1.6.99.5 | - | -
NADH dehydrogenase (quinone) | NADH + H+ + Menadione <-> NAD + Menadiol | cytosol | 1.6.99.5 | - | -
rxn46302_c | Geranylgeranyl diphosphate + Menadiol -> PPi + H+ + MKH2-4 | cytosol | 2.5.1.M22 | - | -
rxn41265_c | Phytol + Menadione -> H2O + Vitamin K1 | cytosol | - | - | -

Subsystem: menaquinol-4 biosynthesis II